nim1_transposed_filled_constrained (YahyaFarooqi/AntiGEM): Citric Acid Cycle
Organism: Bacillus subtilis subsp. subtilis str. 168
6 reactions and 12 genes.
The model file names no subsystems; reactions are grouped by the subsystem or pathway that their identifiers have in BiGG, VMH, KEGG or MetaCyc, so a group may be only a fragment of its pathway.

1. 2-Oxogluterate dehydrogenase, EC 1.2.1.52, 2.3.1.61, 1.8.1.4, 1.2.4.2
   2-Oxoglutarate + CoA + NAD+ -> CO2 + NADH + Succinyl-CoA  (cytosol)
   Genes: odhA [BSU19370] and odhB [BSU19360] and pdhD [BSU14610]
   Rhea 27789, 27788; KEGG R08549; MetaNetX MNXR95655

2. Succinyl-CoA synthetase (ADP-forming), EC 6.2.1.5
   ADP + Phosphate + Succinyl-CoA -> ATP + CoA + Succinate  (cytosol)
   Genes: sucC [BSU16090] and sucD [BSU16100]
   Rhea 17664, 17663; KEGG R00405; MetaNetX MNXR104635

3. Succinate dehydrogenase, EC 1.3.5.1
   FAD + Succinate -> FADH2 + Fumarate  (cytosol)
   Genes: sdhC [BSU28450] and sdhA [BSU28440] and sdhB [BSU28430]
   Rhea 30345, 30344; KEGG R00408; MetaNetX MNXR99636

4. Fumarase, EC 4.2.1.2
   Fumarate + H2O -> L-Malate  (cytosol)
   Genes: fumC [BSU33040]
   Rhea 12463, 12461; KEGG R01082; MetaNetX MNXR99705

5. Malate dehydrogenase, EC 1.1.1.37, 1.1.1.299
   L-Malate + NAD+ -> H+ + NADH + Oxaloacetate  (cytosol)
   Genes: mdh [BSU29120]
   Rhea 21432, 21433; KEGG R00342; MetaNetX MNXR101439

6. Citrate synthase, EC 2.3.3.16, 2.3.3.1, 2.3.3.3
   Acetyl-CoA + H2O + Oxaloacetate -> Citrate + CoA + H+  (cytosol)
   Genes: citA [BSU09440] or citZ [BSU29140]
   Rhea 16847, 16846; KEGG R00351; MetaNetX MNXR96920 Closed in the default model.

Genes: odhA, odhB, pdhD, citA, citZ, fumC, mdh, sdhC, sdhA, sdhB, sucC, sucD